Path2Models BMID000000140637: Biosynthesis of siderophore group nonribosomal peptides
Organism: Flavobacterium johnsoniae (strain ATCC 17061 / DSM 2064 / UW101)
1 reaction and 2 genes.
The model assigns no subsystems; reactions are grouped by the KEGG pathway of their KEGG reaction, so a group may be only a fragment of its pathway. Arrows are two-way because the pipeline did not curate directions.

reaction | equation | compartment | EC | gene rule | PMID
chorismate hydroxymutase | chorismate(2-) ⇌ isochorismate(2-) | intracellular | 5.4.4.2, 5.4.99.6 | FJOH_RS24365 or MetaCyc_GIXN_4795_MONOMER | -

Genes: FJOH_RS24365, MetaCyc_GIXN_4795_MONOMER